Valine, leucine and isoleucine biosynthesis in Corynebacterium argentoratense DSM 44202
Subsystem of 1348662.3 (emmamglass/Bacterial_Pathogens_GENRE_Database), a genome-scale metabolic model of Corynebacterium argentoratense DSM 44202. It holds 17 reactions and 10 genes.
The model file names no subsystems; reactions are grouped by the subsystem or pathway that their identifiers have in BiGG, VMH, KEGG or MetaCyc, so a group may be only a fragment of its pathway.
The model names genes by KEGG entries, such as caz:CARG_04005. These are probably homologs, not this organism's own genes.

1. Dihydroxy-Acid Dehydratase, EC 4.2.1.9
   2,3-Dihydroxy-3-methylvalerate → 3MOP + H2O  (cytosol)
   Genes: caz:CARG_04005

2. (R)-2,3-Dihydroxy-3-methylbutanoate:NADP+ oxidoreductase, EC 1.1.1.86
   NADP + 2,3-Dihydroxy-isovalerate ⇌ NADPH + H+ + 2-Oxo-3-hydroxyisovalerate  (cytosol)
   Genes: caz:CARG_04035

3. (S)-2-Acetolactate methylmutase, EC 1.1.1.86, 5.4.99.3
   (2S)-2-hydroxy-2-methyl-3-oxobutanoate ⇌ 2-Oxo-3-hydroxyisovalerate  (cytosol)
   Genes: caz:CARG_04035

4. (R)-2,3-Dihydroxy-3-methylpentanoate:NADP+ oxidoreductase, EC 1.1.1.86
   NADP + 2,3-Dihydroxy-3-methylvalerate ⇌ NADPH + H+ + (R)-3-Hydroxy-3-methyl-2-oxopentanoate  (cytosol)
   Genes: caz:CARG_04035

5. (S)-2-Aceto-2-hydroxybutanoate:NADP+ oxidoreductase (isomerizing), EC 1.1.1.86, 5.4.99.3
   2-Aceto-2-hydroxybutanoate ⇌ (R)-3-Hydroxy-3-methyl-2-oxopentanoate  (cytosol)
   Genes: caz:CARG_04035

6. Valine--Pyruvate Aminotransferase, EC 2.6.1.66
   L-Valine + Pyruvate ⇌ L-Alanine + 3-Methyl-2-oxobutanoate  (cytosol)
   Genes: caz:CARG_09025

7. 2-Isopropylmalate Synthase, EC 2.3.3.13, 4.1.3.12
   H2O + Acetyl-CoA + 3-Methyl-2-oxobutanoate → 2-Isopropylmalate + CoA + H+  (cytosol)
   Genes: caz:CARG_00495 or req:REQ_41410

8. Isopropylmalate Isomerase, EC 4.2.1.33
   2-Isopropylmalate ⇌ 2-Isopropylmaleate + H2O  (cytosol)
   Genes: caz:CARG_04155 or caz:CARG_04160

9. Isopropylmalate Isomerase, EC 4.2.1.33
   3-Isopropylmalate ⇌ H2O + 2-Isopropylmaleate  (cytosol)
   Genes: caz:CARG_04155 or caz:CARG_04160

10. (S)-2-acetolactate pyruvate-lyase (carboxylating), EC 2.2.1.6, 4.1.3.18
   2 Pyruvate + H+ → CO2 + (2S)-2-hydroxy-2-methyl-3-oxobutanoate  (cytosol)
   Genes: caz:CARG_04030 or caz:CARG_04025

11. (R)-2,3-Dihydroxy-3-methylbutanoate:NADP+ oxidoreductase (isomerizing), EC 1.1.1.86
   (2S)-2-hydroxy-2-methyl-3-oxobutanoate + NADPH + H+ ⇌ NADP + (2R)-2,3-dihydroxy-3-methylbutanoate  (cytosol)
   Genes: caz:CARG_04035

12. (R)-2,3-Dihydroxy-3-methylbutanoate hydro-lyase, EC 4.2.1.9
   (2R)-2,3-dihydroxy-3-methylbutanoate → 3-Methyl-2-oxobutanoate + H2O  (cytosol)
   Genes: caz:CARG_04005

13. (R)-2-Methylmalate Hydro-Lyase, EC 4.2.1.35
   D-Citramalate ⇌ H2O + Citraconate  (cytosol)
   Genes: caz:CARG_04155 or caz:CARG_04160

14. 2-methylmaleate hydratase
   Citraconate + H2O ⇌ D-erythro-3-Methylmalate  (cytosol)
   Genes: caz:CARG_04155 or caz:CARG_04160

15. (2R,3S)-3-methylmalate:NAD+ oxidoreductase, EC 1.1.1.85
   NAD + D-erythro-3-Methylmalate → NADH + CO2 + 2-Oxobutyrate  (cytosol)
   Genes: caz:CARG_04085

16. Acetolactate Synthase, EC 2.2.1.6
   Pyruvate + H+ + 2-Oxobutyrate ⇌ CO2 + 2-Aceto-2-hydroxybutanoate  (cytosol)
   Genes: caz:CARG_04030 or caz:CARG_04025

17. (2R,3S)-3-isopropylmalate:NAD+ oxidoreductase, EC 1.1.1.85
   NAD + 3-Isopropylmalate ⇌ 2-isopropyl-3-oxosuccinate + NADH + H+  (cytosol)
   Genes: caz:CARG_04085